AGORA2 Bacteroides intestinalis KLE1704, a genome-scale metabolic model of Bacteroides intestinalis KLE1704: subsystems with one or two reactions

Aminobenzoate degradation
- 4-nitrophenyl phosphate(2-) + H2O -> H+ + phosphate + 4-Hydroxynitrobenzene, p-Nitrophenol in the cytosol. 4-Nitrophenyl phosphate phosphohydrolase (EC 3.1.3.1, 3.1.3.2, 3.1.3.41), encoded by Bacteroides_intestinalis_KLE1704__.RAST.CDS.4052 or Bacteroides_intestinalis_KLE1704__.RAST.CDS.727 or Bacteroides_intestinalis_KLE1704__.RAST.CDS.4495 or Bacteroides_intestinalis_KLE1704__.RAST.CDS.4460.

Butanoate metabolism
- (R)-Acetoin + CoA + NAD+ <-> Acetaldehyde + Acetyl-CoA + H+ + NADH in the cytosol. acetoin dehydrogenase complex (EC 2.3.1.190), encoded by Bacteroides_intestinalis_KLE1704__.RAST.CDS.4320 and Bacteroides_intestinalis_KLE1704__.RAST.CDS.4320 and Bacteroides_intestinalis_KLE1704__.RAST.CDS.4319 and Bacteroides_intestinalis_KLE1704__.RAST.CDS.4317.
- ATP + Butyrate <-> ADP + Butanoyl phosphate in the cytosol. Butyrate kinase, reversible (EC 2.7.2.7), encoded by Bacteroides_intestinalis_KLE1704__.RAST.CDS.3495.

Phosphonate and phosphinate metabolism
- (2-Aminoethyl)phosphonate + Pyruvate -> L-alanine + Phosphonoacetaldehyde in the cytosol. 2 aminoethylphosphonate pyruvate transaminase (EC 2.6.1.37), encoded by Bacteroides_intestinalis_KLE1704__.RAST.CDS.4842.

Glutathione metabolism
- L-cysteinylglycine + H2O -> L-cysteine + Glycine in the cytosol. Alanyl Aminopeptidase (Cys-Gly) (EC 3.4.11.1, 3.4.11.2, 3.4.11.23, 3.4.13.-, 3.4.13.18), encoded by (Bacteroides_intestinalis_KLE1704__.RAST.CDS.3381 or Bacteroides_intestinalis_KLE1704__.RAST.CDS.140) or (Bacteroides_intestinalis_KLE1704__.RAST.CDS.220 or Bacteroides_intestinalis_KLE1704__.RAST.CDS.2512).
- 2 Reduced glutathione + NADP+ <-> Oxidized glutathione + H+ + NADPH in the cytosol. glutathione disulfide reductase (EC 1.8.1.7), no gene assigned.

Beta-alanine metabolism
- L-aspartate + H+ -> beta-alanine + CO2 in the cytosol. Aspartate 1-Decarboxylase (EC 4.1.1.11, 4.1.1.15), encoded by Bacteroides_intestinalis_KLE1704__.RAST.CDS.2741.

Benzoate degradation
- 2-Carboxy-2,5-dihydro-5-oxofuran-2-acetate + H+ -> 5-Oxo-4,5-dihydrofuran-2-acetate + CO2 in the cytosol. 4-carboxymuconolactone decarboxylase (EC 4.1.1.44), encoded by Bacteroides_intestinalis_KLE1704__.RAST.CDS.4473 or Bacteroides_intestinalis_KLE1704__.RAST.CDS.5557 or Bacteroides_intestinalis_KLE1704__.RAST.CDS.3140.

Methane metabolism
- CoM-S-S-CoB + Dihydromethanophenazine <-> Coenzyme B + Coenzyme M + Methanophenazine in the cytosol. Coenzyme B:coenzyme M:methanophenazine oxidoreductase (EC 1.8.98.1), encoded by Bacteroides_intestinalis_KLE1704__.RAST.CDS.3725 or Bacteroides_intestinalis_KLE1704__.RAST.CDS.3726 or Bacteroides_intestinalis_KLE1704__.RAST.CDS.3724.

Nucleotide sugar metabolism
- dTTP + D-Glucose 1-phosphate + H+ -> dTDP-glucose(2-) + Diphosphate in the cytosol. Glucose-1-Phosphate Thymidylyltransferase (EC 2.7.7.24), encoded by Bacteroides_intestinalis_KLE1704__.RAST.CDS.322 or Bacteroides_intestinalis_KLE1704__.RAST.CDS.1344.
- dTDP-glucose(2-) -> dTDP-4-dehydro-6-deoxy-alpha-D-glucose(2-) + H2O in the cytosol. DTDPglucose 4, 6-Dehydratase (EC 4.2.1.46), encoded by Bacteroides_intestinalis_KLE1704__.RAST.CDS.323.

tRNA Charging
- ATP + L-glutamate + tRNA (Glu) -> AMP + L-Glutamyl-tRNA(Glu) + Diphosphate in the cytosol. Glutamyl-tRNA synthetase (EC 6.1.1.17), encoded by Bacteroides_intestinalis_KLE1704__.RAST.CDS.3423.

Tetrahydrobiopterin metabolism
- GTP + H2O -> 7,8-dihydroneopterin 3-triphosphate(4-) + Formate + H+ in the cytosol. GTP Cyclohydrolase I (EC 3.5.4.16), encoded by Bacteroides_intestinalis_KLE1704__.RAST.CDS.678.

Miscellaneous
- CO2 + H2O <-> H+ + Bicarbonate in the cytosol. Carboxylic Acid Dissociation (EC 4.2.1.1), encoded by Bacteroides_intestinalis_KLE1704__.RAST.CDS.5181.

Drug metabolism
- ATP [cytosol] + H2O [cytosol] + potassium [periplasm] -> ADP [cytosol] + H+ [periplasm] + potassium [cytosol] + phosphate [cytosol]. H+/K+ Gastric/Non-Gastric P-ATPase And ABC ATPase, periplasmatic (EC 3.6.3.10, 3.6.3.12), no gene assigned.
- 527 H2O + Oat spelt xylan -> 528 aldehydo-D-xylose in the periplasm. Xylan degradation, assumed extracellular, periplasmatic, no gene assigned.

Squalene and cholesterol synthesis
- Isopentenyl diphosphate <-> Dimethylallyl diphosphate in the cytosol. Isopentenyl-Diphosphate D-Isomerase (EC 5.3.3.2), encoded by Bacteroides_intestinalis_KLE1704__.RAST.CDS.4991 or Bacteroides_intestinalis_KLE1704__.RAST.CDS.2435.

Aminophosphonate metabolism
- H2O + Phosphonoacetaldehyde -> Acetaldehyde + phosphate in the cytosol. phosphonoacetaldehyde hydrolase (EC 3.11.1.1), encoded by Bacteroides_intestinalis_KLE1704__.RAST.CDS.4841.

Oxidative phosphorylation
- H2O + Diphosphate -> H+ + 2 phosphate in the cytosol. Inorganic Diphosphatase (EC 3.6.1.1), no gene assigned.
- H2O + triphosphate(5-) -> H+ + phosphate + Diphosphate in the cytosol. Inorganic Triphosphatase (EC 3.6.1.25), no gene assigned.

Others
- NADP+ + Protein dithiol <-> H+ + NADPH + Protein disulfide in the cytosol. NADPH protein-disulfide oxidoreductase, encoded by Bacteroides_intestinalis_KLE1704__.RAST.CDS.958.
- H2O + Peptide-L-methionine + Oxidized thioredoxin <-> Peptide-L-methionine (R)-S-oxide + Reduced thioredoxin in the cytosol. Peptide-methionine thioredoxin-disulfide S-oxidoreductase, encoded by Bacteroides_intestinalis_KLE1704__.RAST.CDS.5177.

Lipoate metabolism
- ATP + Lipoate <-> lipoyl-AMP(1-) + Diphosphate in the cytosol. RE1944 (EC 2.3.1.65), encoded by Bacteroides_intestinalis_KLE1704__.RAST.CDS.4318.

Sulfur metabolism
- ATP + GTP + H2O + sulfate -> 5-adenylyl sulfate(2-) + GDP + phosphate + Diphosphate in the cytosol. Sulfate adenyltransferase (EC 2.7.7.4), encoded by Bacteroides_intestinalis_KLE1704__.RAST.CDS.743 and Bacteroides_intestinalis_KLE1704__.RAST.CDS.742.
- H+ + NADPH + Oxidized thioredoxin <-> NADP+ + Reduced thioredoxin in the cytosol. Thioredoxin reductase (EC 1.8.1.9), encoded by Bacteroides_intestinalis_KLE1704__.RAST.CDS.2651.